L-tryptophan degradation VI (via tryptamine) in an organism or community that the file does not name
Subsystem of LPlantarum (Anna-cell/mimeco), a genome-scale metabolic model of an organism or community that the file does not name. It holds 18 reactions and 2 genes.

1. Tryptamine:oxygen oxidoreductase(deaminating)(flavin-containing) (rxn01564_c0), EC 1.4.3.4, 1.4.3.9
   H2O + O2 + Tryptamine -> H2O2 + NH3 + Indoleacetaldehyde  (cytosol)
   Genes: WP_013355372.1 or WP_022638558.1
   KEGG R02173; MetaNetX MNXR104952

2. Tyramine:oxygen oxidoreductase(deaminating)(flavin-containing) (rxn01715_c0), EC 1.4.3.4, 1.4.3.9
   H2O + O2 + Tyramine -> H2O2 + NH3 + 4-Hydroxyphenylacetaldehyde  (cytosol)
   Genes: WP_013355372.1 or WP_022638558.1
   KEGG R02382; MetaNetX MNXR104996

3. Aminoacetone:oxygen oxidoreductase(deaminating)(flavin-containing) (rxn01833_c0), EC 1.4.3.4, 1.4.3.9
   H2O + O2 + Aminoacetone -> H2O2 + NH3 + 2-Oxopropanal  (cytosol)
   Genes: WP_013355372.1 or WP_022638558.1
   KEGG R02529; MetaNetX MNXR95149

4. 4-[(1R)-2-Amino-1-hydroxyethyl]-1,2-benzenediol:oxygen oxidoreductase(deaminating)(flavin-containing) (rxn01836_c0), EC 1.4.3.4, 1.4.3.9
   H2O + O2 + Arterenol -> H2O2 + NH3 + 3,4-Dihydroxymandelaldehyde  (cytosol)
   Genes: WP_013355372.1 or WP_022638558.1
   KEGG R02532; MetaNetX MNXR94988

5. Phenethylamine:oxygen oxidoreductase (deaminating) (rxn01903_c0), EC 1.4.3.4, 1.4.3.9
   H2O + O2 + Phenethylamine -> H2O2 + NH3 + alpha-Tolualdehyde  (cytosol)
   Genes: WP_013355372.1 or WP_022638558.1
   KEGG R02613; MetaNetX MNXR102461

6. 5-Hydroxytryptamine:oxygen oxidoreductase(deaminating)(flavin-containing) (rxn02081_c0), EC 1.4.3.4, 1.4.3.9
   H2O + O2 + Serotonin -> H2O2 + NH3 + 5-Hydroxyindoleacetaldehyde  (cytosol)
   Genes: WP_013355372.1 or WP_022638558.1
   KEGG R02908; MetaNetX MNXR95082

7. 4-[(1R)-1-Hydroxy-2-(methylamino)ethyl]-1,2-benzenediol:oxygen oxidoreductase(deaminating)(flavin-containing) (rxn02087_c0), EC 1.4.3.4, 1.4.3.9
   H2O + O2 + L-Adrenaline -> H2O2 + Methanamine + 3,4-Dihydroxymandelaldehyde  (cytosol)
   Genes: WP_013355372.1 or WP_022638558.1
   KEGG R02919; MetaNetX MNXR107825

8. N-Acetylputrescine:oxygen oxidoreductase(deaminating)(flavin-containing) (rxn02826_c0), EC 1.4.3.4, 1.4.3.9
   H2O + O2 + N-Acetylputrescine -> H2O2 + NH3 + N4-Acetylaminobutanal  (cytosol)
   Genes: WP_013355372.1 or WP_022638558.1
   KEGG R04025; MetaNetX MNXR95900

9. 4-(2-Aminoethyl)-1,2-benzenediol:oxygen oxidoreductase(deaminating)(flavin-containing) (rxn02993_c0), EC 1.4.3.4, 1.4.3.9
   H2O + O2 + Dopamine -> H2O2 + NH3 + Protocatechuatealdehyde  (cytosol)
   Genes: WP_013355372.1 or WP_022638558.1
   KEGG R04300; MetaNetX MNXR94989

10. N-Methylhistamine:oxygen oxidoreductase (deaminating) (copper-containing) (rxn03195_c0), EC 1.4.3.4, 1.4.3.9
   H2O + O2 + 3-Methylhistamine -> H2O2 + NH3 + Methylimidazoleacetaldehyde  (cytosol)
   Genes: WP_013355372.1 or WP_022638558.1
   KEGG R04674; MetaNetX MNXR109037

11. 3-Methoxytyramine:oxygen oxidoreductase (deaminating) (copper-containing) (rxn03342_c0), EC 1.4.3.4, 1.4.3.9
   H2O + O2 + 3-Methoxytyramine -> H2O2 + NH3 + 3-Methoxy-4-hydroxyphenylacetaldehyde  (cytosol)
   Genes: WP_013355372.1 or WP_022638558.1
   KEGG R04890; MetaNetX MNXR94931

12. L-Normetanephrine:oxygen oxidoreductase (deaminating) (copper-containing) (rxn03345_c0), EC 1.4.3.4, 1.4.3.9
   H2O + O2 + L-Normetanephrine -> H2O2 + NH3 + 3-Methoxy-4-hydroxyphenylglycolaldehyde  (cytosol)
   Genes: WP_013355372.1 or WP_022638558.1
   KEGG R04893; MetaNetX MNXR109198

13. L-Metanephrine:oxygen oxidoreductase (deaminating) (flavin-containing) (rxn03346_c0), EC 1.4.3.4, 1.4.3.9
   H2O + O2 + L-Metanephrine -> H2O2 + Methanamine + 3-Methoxy-4-hydroxyphenylglycolaldehyde  (cytosol)
   Genes: WP_013355372.1 or WP_022638558.1
   KEGG R04894; MetaNetX MNXR109199

14. 3-Hydroxykynurenamine:oxygen oxidoreductase(deaminating)(flavin-containing) (rxn03358_c0), EC 1.4.3.4, 1.4.3.9
   O2 + 3-Hydroxykynurenamine -> H2O2 + NH3 + Quinoline-4,8-diol  (cytosol)
   Genes: WP_013355372.1 or WP_022638558.1
   KEGG R04907; MetaNetX MNXR94907

15. 5-Hydroxykynurenamine:oxygen oxidoreductase(deaminating)(flavin-containing) (rxn03359_c0), EC 1.4.3.4, 1.4.3.9
   O2 + 5-Hydroxykynurenamine -> H2O2 + NH3 + Quinoline-4,6-diol  (cytosol)
   Genes: WP_013355372.1 or WP_022638558.1

16. didemethylcitalopram:oxygen oxidoreductase(deaminating)(flavin-containing) (rxn11875_c0), EC 1.4.3.4, 1.4.3.9
   H2O + O2 + Didemethylcitalopram -> H2O2 + NH3 + Citalopram aldehyde  (cytosol)
   Genes: WP_013355372.1 or WP_022638558.1
   KEGG R08348; MetaNetX MNXR97217

17. Citalopram:oxygen oxidoreductase(deaminating)(flavin-containing) (rxn12038_c0), EC 1.4.3.4, 1.4.3.9
   H2O + O2 + Citalopram -> H2O2 + Citalopram aldehyde + (CH3)2NH  (cytosol)
   Genes: WP_013355372.1 or WP_022638558.1
   KEGG R08346; MetaNetX MNXR111897

18. Demethylcitalopram:oxygen oxidoreductase(deaminating)(flavin-containing) (rxn12039_c0), EC 1.4.3.4, 1.4.3.9
   H2O + O2 + Demethylcitalopram -> H2O2 + Methanamine + Citalopram aldehyde  (cytosol)
   Genes: WP_013355372.1 or WP_022638558.1
   KEGG R08347; MetaNetX MNXR111898